Pathway: Metabolic pathways - Embleya australiensis MST-111070
KEGG pathway eaus01100
Organism: Embleya australiensis MST-111070
Genes are placed on KEGG's reference pathway by orthology. The organism may not use every step.
Only part of this genome's gene assignments is listed here.
Class: Pathway map

Glycine cleavage system (module M00621, partly present)
Step 1: Glycine + Lipoylprotein <=> [Protein]-S8-aminomethyldihydrolipoyllysine + CO2. Reaction R03425.
Step 2: [Protein]-S8-aminomethyldihydrolipoyllysine + Tetrahydrofolate <=> Dihydrolipoylprotein + 5,10-Methylenetetrahydrofolate + Ammonia (R04125, EC 2.1.2.10). Catalysed by glycine cleavage system T protein (aminomethyltransferase): gcvT (ACMXN5_22080).
Step 3: Dihydrolipoylprotein <=> Lipoylprotein. Dihydrolipoylprotein + NAD+ <=> Lipoylprotein + NADH + H+ (R03815, EC 1.8.1.4). Catalysed by dihydrolipoyl dehydrogenase: lpdA (ACMXN5_09225), lpdA (ACMXN5_40820).
Step 4: From the substrate of step 2: Glycine + Tetrahydrofolate <=> Ammonia + 5,10-Methylenetetrahydrofolate. Glycine + Tetrahydrofolate + NAD+ <=> 5,10-Methylenetetrahydrofolate + Ammonia + CO2 + NADH + H+ (R01221, EC 1.4.1.27). Catalysed by dihydrolipoyl dehydrogenase: lpdA; glycine cleavage system T protein (aminomethyltransferase): gcvT.

Pentose phosphate pathway, oxidative phase, glucose-6P => ribulose-5P (module M00006, partly present)
Step 1: beta-D-Glucose 6-phosphate <=> D-Glucono-1,5-lactone 6-phosphate. Reaction R02736 or R10907.
Step 2: D-Glucono-1,5-lactone 6-phosphate <=> 6-Phospho-D-gluconate. Reaction R02035.
Step 3: 6-Phospho-D-gluconate <=> D-Ribulose 5-phosphate. 6-Phospho-D-gluconate + NADP+ <=> D-Ribulose 5-phosphate + CO2 + NADPH + H+ (R01528, EC 1.1.1.44). Catalysed by 6-phosphogluconate dehydrogenase: gndA (ACMXN5_11455), gnd (ACMXN5_16340). Alternatively: 6-Phospho-D-gluconate + NAD+ <=> D-Ribulose 5-phosphate + CO2 + NADH + H+ (R10221, EC 1.1.1.343). Catalysed by 6-phosphogluconate dehydrogenase: gndA, gnd.

Further reactions
  (R)-Methylmalonyl-CoA <=> Succinyl-CoA (R00833, EC 5.4.99.2). Catalysed by methylmalonyl-CoA mutase: scpA (ACMXN5_20460).
  4-Hydroxy-2-oxopentanoate <=> Pyruvate + Acetaldehyde. Acetaldehyde + Pyruvate <=> 4-Hydroxy-2-oxopentanoate (R00750, EC 4.1.3.39). Catalysed by 4-hydroxy 2-oxovalerate aldolase: dmpG (ACMXN5_33690).
  Acetaldehyde <=> Acetyl-CoA. Acetaldehyde + CoA + NAD+ <=> Acetyl-CoA + NADH + H+ (R00228, EC 1.2.1.10). Catalysed by acetaldehyde dehydrogenase / alcohol dehydrogenase: adhE (ACMXN5_48395).
  Succinate <=> Succinyl-CoA. ATP + Succinate + CoA <=> ADP + Orthophosphate + Succinyl-CoA (R00405, EC 6.2.1.5). Catalysed by succinyl-CoA synthetase alpha subunit: sucD (ACMXN5_20190); succinyl-CoA synthetase beta subunit: sucC (ACMXN5_20185).
  2-Oxoglutarate <=> L-Glutamate. L-Glutamate + NADP+ + H2O <=> 2-Oxoglutarate + Ammonia + NADPH + H+ (R00248, EC 1.4.1.13). Catalysed by glutamate synthase (NADPH) large chain: gltB (ACMXN5_08485).
  3-Phospho-D-glyceroyl phosphate <=> D-Glyceraldehyde 3-phosphate. D-Glyceraldehyde 3-phosphate + Orthophosphate + NAD+ <=> 3-Phospho-D-glyceroyl phosphate + NADH + H+ (R01061, EC 1.2.1.12). Catalysed by glyceraldehyde 3-phosphate dehydrogenase (phosphorylating): gap (ACMXN5_08265).
  D-Fructose 1,6-bisphosphate <=> D-Fructose 6-phosphate. D-Fructose 1,6-bisphosphate + H2O <=> D-Fructose 6-phosphate + Orthophosphate (R00762, EC 3.1.3.11). Catalysed by fructose-1,6-bisphosphatase II: glpX (ACMXN5_12850).
  L-Methionine <=> S-Adenosyl-L-methionine. Orthophosphate + Diphosphate + S-Adenosyl-L-methionine <=> ATP + L-Methionine + H2O (R00177, EC 2.5.1.6). Catalysed by S-adenosylmethionine synthetase: metK (ACMXN5_27725).
  5-Phospho-alpha-D-ribose 1-diphosphate + L-Glutamine <=> 5-Phosphoribosylamine. 5-Phosphoribosylamine + Diphosphate + L-Glutamate <=> L-Glutamine + 5-Phospho-alpha-D-ribose 1-diphosphate + H2O (R01072, EC 2.4.2.14). Catalysed by amidophosphoribosyltransferase: purF (ACMXN5_17460).
  5'-Phosphoribosyl-N-formylglycinamide <=> 2-(Formamido)-N1-(5'-phosphoribosyl)acetamidine. ATP + 5'-Phosphoribosyl-N-formylglycinamide + L-Glutamine + H2O <=> ADP + Orthophosphate + 2-(Formamido)-N1-(5'-phosphoribosyl)acetamidine + L-Glutamate (R04463, EC 6.3.5.3). Catalysed by phosphoribosylformylglycinamidine synthase subunit PurL: purL (ACMXN5_17440).
  2-(Formamido)-N1-(5'-phosphoribosyl)acetamidine <=> Aminoimidazole ribotide. ATP + 2-(Formamido)-N1-(5'-phosphoribosyl)acetamidine <=> ADP + Orthophosphate + Aminoimidazole ribotide (R04208, EC 6.3.3.1). Catalysed by phosphoribosylformylglycinamidine cyclo-ligase: purM (ACMXN5_17465).
  Pyruvate <=> (S)-2-Acetolactate. (S)-2-Acetolactate + CO2 <=> 2 Pyruvate (R00226, EC 2.2.1.6). Catalysed by acetolactate synthase I/III small subunit: ilvN (ACMXN5_22290).
  2-Oxobutanoate <=> (S)-2-Aceto-2-hydroxybutanoate. Pyruvate + 2-Oxobutanoate <=> (S)-2-Aceto-2-hydroxybutanoate + CO2 (R08648, EC 2.2.1.6). Catalysed by acetolactate synthase I/III small subunit: ilvN.
  Phosphoenolpyruvate <=> Pyruvate. ATP + Pyruvate <=> ADP + Phosphoenolpyruvate (R00200, EC 2.7.1.40). Catalysed by pyruvate kinase: pyk (ACMXN5_08475).
  5-Aminopentanoate <=> 5-Oxopentanoate. 5-Aminopentanoate + 2-Oxoglutarate <=> 5-Oxopentanoate + L-Glutamate (R02274, EC 2.6.1.48). Catalysed by 4-aminobutyrate aminotransferase / (S)-3-amino-2-methylpropionate transaminase / 5-aminovalerate transaminase: gabT (ACMXN5_09710).
  (2S,4S)-4-Hydroxy-2,3,4,5-tetrahydrodipicolinate <=> 2,3,4,5-Tetrahydrodipicolinate. 2,3,4,5-Tetrahydrodipicolinate + NAD+ + H2O <=> (2S,4S)-4-Hydroxy-2,3,4,5-tetrahydrodipicolinate + NADH + H+ (R04198, EC 1.17.1.8). Catalysed by 4-hydroxy-tetrahydrodipicolinate reductase: dapB (ACMXN5_09505).
  (2S,4S)-4-Hydroxy-2,3,4,5-tetrahydrodipicolinate <=> 2,3,4,5-Tetrahydrodipicolinate. 2,3,4,5-Tetrahydrodipicolinate + NADP+ + H2O <=> (2S,4S)-4-Hydroxy-2,3,4,5-tetrahydrodipicolinate + NADPH + H+ (R04199, EC 1.17.1.8). Catalysed by 4-hydroxy-tetrahydrodipicolinate reductase: dapB.
  2,3,4,5-Tetrahydrodipicolinate <=> N-Succinyl-2-L-amino-6-oxoheptanedioate. Succinyl-CoA + 2,3,4,5-Tetrahydrodipicolinate + H2O <=> CoA + N-Succinyl-2-L-amino-6-oxoheptanedioate (R04365, EC 2.3.1.117). Catalysed by 2,3,4,5-tetrahydropyridine-2,6-dicarboxylate N-succinyltransferase: dapD (ACMXN5_07095).
  L-Homocysteine <=> L-Methionine. 5-Methyltetrahydropteroyltri-L-glutamate + L-Homocysteine <=> Tetrahydropteroyltri-L-glutamate + L-Methionine (R04405, EC 2.1.1.14). Catalysed by 5-methyltetrahydropteroyltriglutamate--homocysteine methyltransferase: metE (ACMXN5_03670).
  Enzyme N6-(dihydrolipoyl)lysine <=> Enzyme N6-(lipoyl)lysine. Enzyme N6-(dihydrolipoyl)lysine + NAD+ <=> Enzyme N6-(lipoyl)lysine + NADH + H+ (R07618, EC 1.8.1.4). Catalysed by dihydrolipoyl dehydrogenase: lpdA.
  2-C-Methyl-D-erythritol 2,4-cyclodiphosphate <=> 1-Hydroxy-2-methyl-2-butenyl 4-diphosphate. 2-C-Methyl-D-erythritol 2,4-cyclodiphosphate + 2 Reduced ferredoxin <=> 1-Hydroxy-2-methyl-2-butenyl 4-diphosphate + H2O + 2 Oxidized ferredoxin (R08689, EC 1.17.7.1). Catalysed by (E)-4-hydroxy-3-methylbut-2-enyl-diphosphate synthase: ispG (ACMXN5_09675).
  2-C-Methyl-D-erythritol 2,4-cyclodiphosphate <=> 1-Hydroxy-2-methyl-2-butenyl 4-diphosphate. 1-Hydroxy-2-methyl-2-butenyl 4-diphosphate + H2O + Oxidized flavodoxin <=> 2-C-Methyl-D-erythritol 2,4-cyclodiphosphate + Reduced flavodoxin (R10859, EC 1.17.7.3). Catalysed by (E)-4-hydroxy-3-methylbut-2-enyl-diphosphate synthase: ispG.
  N-Acetyl-L-glutamate <=> N-Acetyl-L-glutamate 5-phosphate. ATP + N-Acetyl-L-glutamate <=> ADP + N-Acetyl-L-glutamate 5-phosphate (R02649, EC 2.7.2.8). Catalysed by acetylglutamate kinase: argB (ACMXN5_03215).
  2-Dehydro-3-deoxy-D-arabino-heptonate 7-phosphate <=> 3-Dehydroquinate. 2-Dehydro-3-deoxy-D-arabino-heptonate 7-phosphate <=> 3-Dehydroquinate + Orthophosphate (R03083, EC 4.2.3.4). Catalysed by 3-dehydroquinate synthase: aroB (ACMXN5_27575), aroB (ACMXN5_28230).
  L-Glutamine <=> Carbamoyl phosphate. 2 ATP + L-Glutamine + HCO3- + H2O <=> 2 ADP + Orthophosphate + L-Glutamate + Carbamoyl phosphate (R00575, EC 6.3.5.5). Catalysed by carbamoyl-phosphate synthase small subunit: carA (ACMXN5_27670).
  Orotate + 5-Phospho-alpha-D-ribose 1-diphosphate <=> Orotidine 5'-phosphate. Orotidine 5'-phosphate + Diphosphate <=> Orotate + 5-Phospho-alpha-D-ribose 1-diphosphate (R01870, EC 2.4.2.10). Catalysed by orotate phosphoribosyltransferase: pyrE (ACMXN5_17340).
  Urocanate <=> 4-Imidazolone-5-propanoate. 4-Imidazolone-5-propanoate <=> Urocanate + H2O (R02914, EC 4.2.1.49). Catalysed by urocanate hydratase: hutU (ACMXN5_20770).
  (2S)-Lactyl-2-diphospho-5'-guanosine + 7,8-Didemethyl-8-hydroxy-5-deazariboflavin <=> Coenzyme F420-0. 7,8-Didemethyl-8-hydroxy-5-deazariboflavin + (2S)-Lactyl-2-diphospho-5'-guanosine <=> Coenzyme F420-0 + GMP (R09398, EC 2.7.8.28). Catalysed by LPPG:FO 2-phospho-L-lactate transferase: cofD (ACMXN5_12145).
  Allantoate <=> Urea. Allantoate + H2O <=> (S)-Ureidoglycolate + Urea (R02422, EC 3.5.3.4). Catalysed by allantoicase: alc (ACMXN5_05845).
  Dehypoxanthine futalosine <=> Cyclic dehypoxanthine futalosine. Dehypoxanthine futalosine + S-Adenosyl-L-methionine <=> Cyclic dehypoxanthine futalosine + 5'-Deoxyadenosine + L-Methionine (R08588, EC 1.21.98.1). Catalysed by cyclic dehypoxanthinyl futalosine synthase: mqnC (ACMXN5_19135).
  alpha-D-Glucosamine 1-phosphate <=> N-Acetyl-alpha-D-glucosamine 1-phosphate. Acetyl-CoA + alpha-D-Glucosamine 1-phosphate <=> CoA + N-Acetyl-alpha-D-glucosamine 1-phosphate (R05332, EC 2.3.1.157). Catalysed by bifunctional UDP-N-acetylglucosamine pyrophosphorylase / glucosamine-1-phosphate N-acetyltransferase: glmU (ACMXN5_20340).
  N-Acetyl-alpha-D-glucosamine 1-phosphate <=> UDP-N-acetyl-alpha-D-glucosamine. UTP + N-Acetyl-alpha-D-glucosamine 1-phosphate <=> Diphosphate + UDP-N-acetyl-alpha-D-glucosamine (R00416, EC 2.7.7.23). Catalysed by bifunctional UDP-N-acetylglucosamine pyrophosphorylase / glucosamine-1-phosphate N-acetyltransferase: glmU.
  Iminoaspartate <=> Quinolinate. Quinolinate + 2 H2O + Orthophosphate <=> Iminoaspartate + Glycerone phosphate (R04292, EC 2.5.1.72). Catalysed by quinolinate synthase: nadA (ACMXN5_09165).
  Xanthosine 5'-phosphate <=> GMP. ATP + Xanthosine 5'-phosphate + Ammonia <=> AMP + Diphosphate + GMP (R01230, EC 6.3.5.2). Catalysed by GMP synthase (glutamine-hydrolysing): guaA (ACMXN5_20085).
  Xanthosine 5'-phosphate <=> GMP. ATP + Xanthosine 5'-phosphate + L-Glutamine + H2O <=> AMP + Diphosphate + GMP + L-Glutamate (R01231, EC 6.3.5.2). Catalysed by GMP synthase (glutamine-hydrolysing): guaA.
  Sulfate <=> Adenylyl sulfate. ATP + Sulfate <=> Diphosphate + Adenylyl sulfate (R00529, EC 2.7.7.4). Catalysed by sulfate adenylyltransferase subunit 2: cysD (ACMXN5_24815).
  4-Aminobutanoate <=> Succinate semialdehyde. 4-Aminobutanoate + 2-Oxoglutarate <=> Succinate semialdehyde + L-Glutamate (R01648, EC 2.6.1.19). Catalysed by 4-aminobutyrate aminotransferase / (S)-3-amino-2-methylpropionate transaminase / 5-aminovalerate transaminase: gabT.
  Starch <=> D-Glucose 1-phosphate. Starch + Orthophosphate <=> Amylose + D-Glucose 1-phosphate (R02111, EC 2.4.1.1). Catalysed by 4-alpha-glucanotransferase: malQ (ACMXN5_10730).
  Ubiquinone + NADH + H+ => Ubiquinol + NAD+. Ubiquinone + NADH + H+ + 4 H+ <=> Ubiquinol + NAD+ + 4 H+ (R11945, EC 7.1.1.2). Catalysed by NADH-quinone oxidoreductase subunit F: nuoF (ACMXN5_19305).
  D-Ribose 5-phosphate + D-Glyceraldehyde 3-phosphate + L-Glutamine <=> Pyridoxal phosphate. D-Ribose 5-phosphate + D-Glyceraldehyde 3-phosphate + L-Glutamine <=> Pyridoxal phosphate + L-Glutamate + 3 H2O + Orthophosphate (R10089, EC 4.3.3.6). Catalysed by pyridoxal 5'-phosphate synthase pdxS subunit: pdxS (ACMXN5_27400).
  2-Oxoadipate <=> Glutaryl-CoA. 2-Oxoadipate + CoA + NAD+ <=> Glutaryl-CoA + CO2 + NADH + H+ (R01933, EC 1.2.1.-). Catalysed by dihydrolipoyl dehydrogenase: lpdA.
  3-Oxopropanoate <=> beta-Alanine. beta-Alanine + 2-Oxoglutarate <=> 3-Oxopropanoate + L-Glutamate (R00908, EC 2.6.1.19). Catalysed by 4-aminobutyrate aminotransferase / (S)-3-amino-2-methylpropionate transaminase / 5-aminovalerate transaminase: gabT.
  L-Glutamate <=> L-Glutamine. L-Glutamine + H2O <=> L-Glutamate + Ammonia (R00256, EC 6.3.5.5). Catalysed by carbamoyl-phosphate synthase small subunit: carA.
  2-Oxoglutarate <=> L-Glutamate. 2 L-Glutamate + NADP+ <=> L-Glutamine + 2-Oxoglutarate + NADPH + H+ (R00114, EC 1.4.1.13). Catalysed by glutamate synthase (NADPH) large chain: gltB.
  Acetaldehyde <=> Acetate. Acetaldehyde + NADP+ + H2O <=> Acetate + NADPH + H+ (R00711, EC 1.2.1.-). Catalysed by aldehyde dehydrogenase: adh (ACMXN5_23420).
  Pyruvate <=> Acetyl-CoA. Pyruvate + CoA + NAD+ <=> Acetyl-CoA + CO2 + NADH + H+ (R00209, EC 1.2.1.104). Catalysed by dihydrolipoyl dehydrogenase: lpdA.
  Phosphoenolpyruvate <=> Pyruvate. Nucleoside triphosphate + Pyruvate <=> NDP + Phosphoenolpyruvate (R02320, EC 2.7.1.40). Catalysed by pyruvate kinase: pyk.
  Enolpyruvoyl-2-diphospho-5'-guanosine <=> Dehydro coenzyme F420-0. Enolpyruvoyl-2-diphospho-5'-guanosine + 7,8-Didemethyl-8-hydroxy-5-deazariboflavin <=> GMP + Dehydro coenzyme F420-0 (R12648, EC 2.7.8.28). Catalysed by LPPG:FO 2-phospho-L-lactate transferase: cofD.
  2-Oxoglutarate <=> Succinyl-CoA. 2-Oxoglutarate + CoA + NAD+ <=> Succinyl-CoA + CO2 + NADH + H+ (R08549, EC 1.2.1.105). Catalysed by dihydrolipoyl dehydrogenase: lpdA.
  (S)-Methylmalonate semialdehyde <=> L-3-Aminoisobutanoate. L-3-Aminoisobutanoate + 2-Oxoglutarate <=> (S)-Methylmalonate semialdehyde + L-Glutamate (R04188, EC 2.6.1.22). Catalysed by 4-aminobutyrate aminotransferase / (S)-3-amino-2-methylpropionate transaminase / 5-aminovalerate transaminase: gabT.
  2,5-Dihydroxybenzoate <=> Maleylpyruvate. 2,5-Dihydroxybenzoate + Oxygen <=> Maleylpyruvate (R02656, EC 1.13.11.4). Catalysed by gentisate 1,2-dioxygenase: ACMXN5_26765.
  L-Phenylalanine <=> 2-Phenylacetamide. L-Phenylalanine + Oxygen <=> 2-Phenylacetamide + CO2 (R00698, EC 1.11.1.21). Catalysed by catalase-peroxidase: katG (ACMXN5_35815).
  4-Coumaryl alcohol <=> p-Hydroxyphenyl lignin (R04007, EC 1.11.1.21). Catalysed by catalase-peroxidase: katG.
  Coniferyl alcohol <=> Guaiacyl lignin (R02596, EC 1.11.1.21). Catalysed by catalase-peroxidase: katG.
  Sinapyl alcohol <=> Syringyl lignin (R03919, EC 1.11.1.21). Catalysed by catalase-peroxidase: katG.
  Itaconate <=> Itaconyl-CoA. ATP + Itaconate + CoA <=> ADP + Orthophosphate + Itaconyl-CoA (R02404, EC 6.2.1.5). Catalysed by succinyl-CoA synthetase alpha subunit: sucD; succinyl-CoA synthetase beta subunit: sucC.
  2-Deoxy-5-keto-D-gluconic acid 6-phosphate <=> 2-Deoxy-5-keto-D-gluconic acid. 2-Deoxy-5-keto-D-gluconic acid + ATP <=> 2-Deoxy-5-keto-D-gluconic acid 6-phosphate + ADP (R05661, EC 2.7.1.92). Catalysed by 5-dehydro-2-deoxygluconokinase: iolC (ACMXN5_33760), iolC (ACMXN5_43090).
  GDP <=> GTP. GTP + Pyruvate <=> GDP + Phosphoenolpyruvate (R00430, EC 2.7.1.40). Catalysed by pyruvate kinase: pyk.
  Guanine <=> GMP. GMP + Diphosphate <=> Guanine + 5-Phospho-alpha-D-ribose 1-diphosphate (R01229, EC 2.4.2.8). Catalysed by hypoxanthine phosphoribosyltransferase: hpt (ACMXN5_14630).
  Xanthine <=> Xanthosine 5'-phosphate. Xanthosine 5'-phosphate + Diphosphate <=> Xanthine + 5-Phospho-alpha-D-ribose 1-diphosphate (R02142, EC 2.4.2.8). Catalysed by hypoxanthine phosphoribosyltransferase: hpt.
  Tetrahydrofolate <=> 10-Formyltetrahydrofolate. 10-Formyltetrahydrofolate + H2O <=> Formate + Tetrahydrofolate (R00944, EC 3.5.1.10). Catalysed by formyltetrahydrofolate deformylase: purU (ACMXN5_13465).
  dATP <=> dADP. dATP + Pyruvate <=> dADP + Phosphoenolpyruvate (R01138, EC 2.7.1.40). Catalysed by pyruvate kinase: pyk.
  IMP <=> Hypoxanthine. IMP + Diphosphate <=> Hypoxanthine + 5-Phospho-alpha-D-ribose 1-diphosphate (R01132, EC 2.4.2.8). Catalysed by hypoxanthine phosphoribosyltransferase: hpt.
  dCTP <=> dUTP. dCTP + H2O <=> dUTP + Ammonia (R02325, EC 3.5.4.13). Catalysed by dCTP deaminase: dcd (ACMXN5_16960).
  3-Hydroxyanthranilate <=> Cinnavalininate. 2 3-Hydroxyanthranilate + 4 Oxygen <=> Cinnavalininate + 2 Superoxide + 2 Hydrogen peroxide + 2 H+ (R02670, EC 1.11.1.21). Catalysed by catalase-peroxidase: katG.
  dGDP <=> dGTP. dGTP + Pyruvate <=> dGDP + Phosphoenolpyruvate (R01858, EC 2.7.1.40). Catalysed by pyruvate kinase: pyk.
  Maltose <=> D-Glucose. Amylose + n D-Glucose <=> n Maltose (R05196, EC 2.4.1.25). Catalysed by 4-alpha-glucanotransferase: malQ.
  3,4-Dihydroxymandelaldehyde <=> 3,4-Dihydroxyphenylethyleneglycol. 3,4-Dihydroxyphenylethyleneglycol + NAD+ <=> 3,4-Dihydroxymandelaldehyde + NADH + H+ (R04880, EC 1.1.1.1). Catalysed by acetaldehyde dehydrogenase / alcohol dehydrogenase: adhE.
  Ethanol <=> Acetaldehyde. Ethanol + NAD+ <=> Acetaldehyde + NADH + H+ (R00754, EC 1.1.1.1). Catalysed by acetaldehyde dehydrogenase / alcohol dehydrogenase: adhE.
  Butanal <=> Butanoyl-CoA. Butanal + CoA + NAD+ <=> Butanoyl-CoA + NADH + H+ (R01172, EC 1.2.1.10). Catalysed by acetaldehyde dehydrogenase / alcohol dehydrogenase: adhE.
  Cyanate <=> Carbamate. Cyanate + H+ + HCO3- <=> CO2 + Carbamate (R03546, EC 4.2.1.104). Catalysed by cyanate lyase: cynS (ACMXN5_42085).
  Carbamate <=> Carbamoyl phosphate. ATP + Carbamate <=> ADP + Carbamoyl phosphate (R01395, EC 6.3.5.5). Catalysed by carbamoyl-phosphate synthase small subunit: carA.
  Glutaminyl-tRNA <=> L-Glutamyl-tRNA(Gln). Glutaminyl-tRNA + L-Glutamate + Orthophosphate + ADP <=> L-Glutamyl-tRNA(Gln) + L-Glutamine + ATP + H2O (R03905, EC 6.3.5.7). Catalysed by aspartyl-tRNA(Asn)/glutamyl-tRNA(Gln) amidotransferase subunit B: gatB (ACMXN5_22245).
  Selenohomocysteine <=> L-Selenomethionine. Selenohomocysteine + 5-Methyltetrahydropteroyltri-L-glutamate <=> L-Selenomethionine + Tetrahydropteroyltri-L-glutamate (R09365, EC 2.1.1.14). Catalysed by 5-methyltetrahydropteroyltriglutamate--homocysteine methyltransferase: metE.
  trans-3-Chloroallyl aldehyde <=> trans-3-Chloro-2-propene-1-ol. trans-3-Chloro-2-propene-1-ol + NAD+ <=> trans-3-Chloroallyl aldehyde + NADH + H+ (R05233, EC 1.1.1.1). Catalysed by acetaldehyde dehydrogenase / alcohol dehydrogenase: adhE.
  cis-3-Chloroallyl aldehyde <=> cis-3-Chloro-2-propene-1-ol. cis-3-Chloro-2-propene-1-ol + NAD+ <=> cis-3-Chloroallyl aldehyde + NADH + H+ (R05234, EC 1.1.1.1). Catalysed by acetaldehyde dehydrogenase / alcohol dehydrogenase: adhE.

Other genes on the map
  atpE (ACMXN5_21670): F-type H+-transporting ATPase subunit c [K02110]
  atpA (ACMXN5_21685): F-type H+/Na+-transporting ATPase subunit alpha [K02111; EC 7.1.2.2, 7.2.2.1]

Modules complete in this genome
  De novo purine biosynthesis, PRPP + glutamine => IMP (M00048)
  NADH:quinone oxidoreductase, prokaryotes (M00144)
  F-type ATPase, prokaryotes and chloroplasts (M00157)
  Ornithine-ammonia cycle (M00978)
